AGORA2 Escherichia coli DEC6B: Primary amine metabolism
Organism: Escherichia coli DEC6B
3 reactions and 4 genes.

1. Octopamine hydro-lyase (deaminating) (OPMNHL)
   p-Hydroxyphenylethanolamine <-> (4-hydroxyphenyl)acetaldehyde + Ammonium  (cytosol)
   Genes: WP_001319848.1 or ECDEC6B_RS10225

2. NADH:trimethylamine-N-oxide oxidoreductase, irreversible (FTMAORi)
   FAD + H2O + trimethylamine -> FADH2 + H+ + Trimethylamine N-oxide  (cytosol)
   Genes: ECDEC6B_RS18035 or ECDEC6B_RS12325

3. NADH:trimethylamine-N-oxide oxidorductase, irreversible (NTMAORi)
   2 H+ + NADH + Trimethylamine N-oxide -> H2O + NAD+ + trimethylamine  (cytosol)
   Genes: ECDEC6B_RS12325 or ECDEC6B_RS18035

Genes: ECDEC6B_RS18035, ECDEC6B_RS12325, WP_001319848.1, ECDEC6B_RS10225